Pathway: Peroxisome - Francisella tularensis subsp. holarctica F92
KEGG pathway fts04146
Organism: Francisella tularensis subsp. holarctica F92 (Prokaryotes > Bacteria > other Gammaproteobacteria > Francisella)
Projected from a reference pathway through KEGG orthologs, so not all of it need apply to this organism.
Only part of this genome's gene assignments is listed here.
Class: Cellular Processes > Transport and catabolism

Peroxisomes are essential organelles that play a key role in redox signalling and lipid homeostasis. They contribute to many crucial metabolic processes such as fatty acid oxidation, biosynthesis of ether lipids and free radical detoxification. The biogenesis of peroxisomes starts with the early peroxins PEX3, PEX16 and PEX19 and proceeds via several steps. The import of membrane proteins into peroxisomes needs PEX19 for recognition, targeting and insertion via docking at PEX3. Matrix proteins in the cytosol are recognized by peroxisomal targeting signals (PTS) and transported to the docking complex at the peroxisomal membrane. Peroxisomes' deficiencies lead to severe and often fatal inherited peroxisomal disorders (PD). PDs are usually classified in two groups. The first group is disorders of peroxisome biogenesis which include Zellweger syndrome, and the second group is single peroxisomal enzyme deficiencies.

Genes:
F92_03210: isocitrate dehydrogenase [K00031; EC 1.1.1.42]
F92_09925: superoxide dismutase, Fe-Mn family [K04564; EC 1.15.1.1]
F92_02055: superoxide dismutase, Cu-Zn family [K04565; EC 1.15.1.1]
